One subsystem of blankName (saracardoso/Metabolic_Models), a genome-scale metabolic model of Homo sapiens: 572 reactions and 55 genes (part 3 of 4).

- 4-OH-midazolam-glucuronide [endoplasmic reticulum] => 4-OH-midazolam-glucuronide [cytosol]. 4HMDGLUCitr, no gene assigned. Closed in the default model.
- H+ + NADPH + O2 + Midazolam => H2O + NADP+ + 4-OH-midazolam in the endoplasmic reticulum. oxidation of midazolam to 4-OH-midazolam in hepatocytes (EC 1.14.13.-, 1.14.14.1), encoded by CYP3A5 or CYP3A4. PMID 8689807, 3196361, 8185679, 18256203, 17635335. Closed in the default model.
- 4-OH-midazolam [endoplasmic reticulum] => 4-OH-midazolam [cytosol]. 4OHMDZitr, no gene assigned. Closed in the default model.
- 4-OH-midazolam [cytosol] => 4-OH-midazolam [extracellular]. efflux of 4-OH-midazolam into hepatic vein, no gene assigned. PMID 18256203, 7199324. Closed in the default model.
- H+ + NADPH + O2 + triol metabolite of pravastatin => 2 H2O + NADP+ + 3-keto-5,6,-dihydroxy-pravastatin in the endoplasmic reticulum. oxidation of triol metabolite to 3-keto-5,6,-dihydroxy-pravastatin in hepatocytes (EC 1.14.13.-), encoded by CYP3A4. PMID 9929499, 1680649, 9804052, 11192474. Closed in the default model.
- 3-keto-5,6,-dihydroxy-pravastatin [endoplasmic reticulum] => 3-keto-5,6,-dihydroxy-pravastatin [cytosol]. 56DHPVSitr, no gene assigned. Closed in the default model.
- ATP [cytosol] + H2O [cytosol] + 3-keto-5,6,-dihydroxy-pravastatin [cytosol] => ADP [cytosol] + H+ [cytosol] + Pi [cytosol] + 3-keto-5,6,-dihydroxy-pravastatin [extracellular]. efflux of 3-keto-5,6,-dihydroxy-pravastatin into bile, encoded by ABCC2 or ABCB11 or ABCG2. PMID 16714062, 17177112. Closed in the default model.
- 3-keto-5,6,-dihydroxy-pravastatin [cytosol] => 3-keto-5,6,-dihydroxy-pravastatin [extracellular]. exit of 3-keto-5,6,-dihydroxy-pravastatin into hepatic vein, no gene assigned. PMID 1680649, 11192473, 9804052, 16714062, 18563955. Closed in the default model.
- UDP-glucuronate + 5-hydroxy-fluvastatin => H+ + UDP + 5-hydroxy-fluvastatin-glucuronide in the endoplasmic reticulum. glucuronidation of 5-hydroxy-fluvastatin, no gene assigned. PMID 8104114. Closed in the default model.
- H+ + NADPH + O2 + fluvastatin => H2O + NADP+ + 5-hydroxy-fluvastatin in the endoplasmic reticulum. oxidation of fluvastatin to 5-hydroxy-fluvastatin in hepatocytes (EC 1.14.13.-, 1.14.14.1), encoded by CYP2D6 or CYP2C9 or CYP2C8 or CYP3A4. PMID 10064574, 11368292, 8104114, 9804052. Closed in the default model.
- UDP-glucuronate + 5-hydroxy-fluvastatin => H+ + UDP + 6-hydroxy-fluvastatin-glucuronide in the endoplasmic reticulum. glucuronidation of 6-hydroxy-fluvastatin, no gene assigned. PMID 8104114. Closed in the default model.
- 5-hydroxy-fluvastatin [endoplasmic reticulum] => 5-hydroxy-fluvastatin [cytosol]. 5OHFVSitr, no gene assigned. Closed in the default model.
- ATP [cytosol] + H2O [cytosol] + 5-hydroxy-fluvastatin [cytosol] => ADP [cytosol] + H+ [cytosol] + Pi [cytosol] + 5-hydroxy-fluvastatin [extracellular]. efflux of 5-hydroxy-fluvastatin into bile for excretion into faeces, no gene assigned. Closed in the default model.
- ATP [cytosol] + H2O [cytosol] + 6-alpha-OH-gliclazide [cytosol] => ADP [cytosol] + H+ [cytosol] + Pi [cytosol] + 6-alpha-OH-gliclazide [extracellular]. excretion of 6-alpha-OH-gliclazide into bile, no gene assigned. PMID 1794262. Closed in the default model.
- H+ + NADPH + O2 + Gliclazide => H2O + NADP+ + 6-alpha-OH-gliclazide in the endoplasmic reticulum. oxidation of gliclazide to 6-alpha-OH-gliclazide in hepatocytes, no gene assigned. PMID 18204476, 1794262, 17517049, 8825191, 3984386. Closed in the default model.
- 6-alpha-OH-gliclazide [endoplasmic reticulum] => 6-alpha-OH-gliclazide [cytosol]. 6AHGLZitr, no gene assigned. Closed in the default model.
- 6-alpha-OH-gliclazide [cytosol] => 6-alpha-OH-gliclazide [extracellular]. excretion of 6-alpha-OH-gliclazide into hepatic vein, no gene assigned. PMID 8825191. Closed in the default model.
- ATP [cytosol] + H2O [cytosol] + 6-beta-OH-gliclazide [cytosol] => ADP [cytosol] + H+ [cytosol] + Pi [cytosol] + 6-beta-OH-gliclazide [extracellular]. excretion of 6-beta-OH-gliclazide into bile, no gene assigned. PMID 1794262. Closed in the default model.
- ATP [cytosol] + H2O [cytosol] + 6-beta-OH-gliclazide-glucuronide [cytosol] => ADP [cytosol] + H+ [cytosol] + Pi [cytosol] + 6-beta-OH-gliclazide-glucuronide [extracellular]. excretion of 6-beta-OH-gliclazide-glucuronide into bile, no gene assigned. PMID 1794262. Closed in the default model.
- UDP-glucuronate + 6-beta-OH-gliclazide => H+ + UDP + 6-beta-OH-gliclazide-glucuronide in the endoplasmic reticulum. glucuronidation of 6-beta-OH-gliclazide-glucuronide in hepatocytes, no gene assigned. PMID 3984386. Closed in the default model.
- 6-beta-OH-gliclazide-glucuronide [endoplasmic reticulum] => 6-beta-OH-gliclazide-glucuronide [cytosol]. 6BHGLZGLCitr, no gene assigned. Closed in the default model.
- 6-beta-OH-gliclazide-glucuronide [cytosol] => 6-beta-OH-gliclazide-glucuronide [extracellular]. excretion of 6-beta-OH-gliclazide-glucuronide into hepatic vein, no gene assigned. PMID 8825191. Closed in the default model.
- H+ + NADPH + O2 + Gliclazide => H2O + NADP+ + 6-beta-OH-gliclazide in the endoplasmic reticulum. oxidation of gliclazide to 6-beta-OH-gliclazide in hepatocytes (EC 1.14.13.-, 1.14.14.1), encoded by CYP2D6 or CYP2C9 or CYP2C8 or CYP2C19. PMID 18204476, 1794262, 17517049, 8825191, 3984386. Closed in the default model.
- 6-beta-OH-gliclazide [endoplasmic reticulum] => 6-beta-OH-gliclazide [cytosol]. 6BHGLZitr, no gene assigned. Closed in the default model.
- 6-beta-OH-gliclazide [cytosol] => 6-beta-OH-gliclazide [extracellular]. excretion of 6-beta-OH-gliclazide into hepatic vein, no gene assigned. PMID 8825191. Closed in the default model.
- NADPH + 2 O2 + 6'-exomethylene-simvastatin-lactone form => H2O2 + NADP+ + 6'-beta-carboxy-simvastatin-lactone form in the endoplasmic reticulum. oxidation of 6-exomethylene simvastatin to 6-beta-hydroxy carboxy simvastatin lactone form (EC 1.14.13.-, 1.14.14.1), encoded by CYP2D6 or CYP3A5 or CYP2C8 or CYP3A4. PMID 9321523, 9804052, 1976071, 1971563, 15998357, 9217719, 16388406. Closed in the default model.
- ATP [cytosol] + H2O [cytosol] + 6-epipravastatin [cytosol] => ADP [cytosol] + H+ [cytosol] + Pi [cytosol] + 6-epipravastatin [extracellular]. efflux of 6-epipravastatin into bile, encoded by ABCC2 or ABCB11 or ABCG2. PMID 16714062, 17177112. Closed in the default model.
- HCO3- [cytosol] + 6-epipravastatin [extracellular] => HCO3- [extracellular] + 6-epipravastatin [cytosol]. uptake of 6-epi-pravastatin by hepatocytes, encoded by SLCO1B1 or SLCO2B1. PMID 17177112. Closed in the default model.
- 6-epipravastatin [cytosol] => 6-epipravastatin [extracellular]. 6-epi-pravastatin exit into portal blood, no gene assigned. PMID 11192473. Closed in the default model.
- pravastatin => 6-epipravastatin in the cytosol. isomerization of pravastatin to 6-epi-pravastatin in hepatocytes, no gene assigned. PMID 9929499, 1680649, 11192473, 9804052. Closed in the default model.
- H+ + H2O + NADPH + O2 + 6'-exomethylene-simvastatin-lactone form => H2O2 + NADP+ + 6'-beta-hydroxy-methyl-simvastatin-lactone form in the endoplasmic reticulum. oxidation of 6-exomethylene simvastatin to 6-beta-hydroxy methyl simvastatin (EC 1.14.13.-, 1.14.14.1), encoded by CYP2D6 or CYP3A5 or CYP2C8 or CYP3A4. PMID 9321523, 9804052, 1976071, 1971563, 15998357, 9217719, 16388406. Closed in the default model.
- H2O + 6'-beta-hydroxy simvastatin lactone => H+ + 6'-beta-hydroxy simvastatin acid in the cytosol. conversion of 6-beta-hydroxy simvastatin lactone to acid form (EC 3.1.1.2), encoded by PON3. PMID 1976071, 9321523. Closed in the default model.
- ATP [cytosol] + H2O [cytosol] + 6'-beta-hydroxy simvastatin acid [cytosol] => ADP [cytosol] + H+ [cytosol] + Pi [cytosol] + 6'-beta-hydroxy simvastatin acid [extracellular]. efflux of 6-beta-hydroxy simvastatin acid into bile, no gene assigned. Closed in the default model.
- H+ + NADPH + O2 + simvastatin lactone form => H2O + NADP+ + 6'-beta-hydroxy simvastatin lactone in the endoplasmic reticulum. oxidation of simvastatin to 6-beta-hydroxy simvastatin (EC 1.14.13.-, 1.14.14.1), encoded by CYP2D6 or CYP3A5 or CYP2C8 or CYP3A4. PMID 9321523, 9804052, 1976071, 1971563, 15998357, 9217719, 16388406. Closed in the default model.
- 6'-beta-hydroxy simvastatin lactone [endoplasmic reticulum] => 6'-beta-hydroxy simvastatin lactone [cytosol]. 6HSMVitr, no gene assigned. Closed in the default model.
- H+ + NADPH + O2 + simvastatin lactone form => 2 H2O + NADP+ + 6'-exomethylene-simvastatin-lactone form in the endoplasmic reticulum. oxidation of simvastatin to 6-exomethylene lactone form (EC 1.14.13.-, 1.14.14.1), encoded by CYP2D6 or CYP3A5 or CYP2C8 or CYP3A4. PMID 9321523, 9804052, 1976071, 1971563, 15998357, 9217719, 16388406. Closed in the default model.
- H+ + NADPH + O2 + fluvastatin => H2O + NADP+ + 6-hydroxy-fluvastatin in the endoplasmic reticulum. oxidation of fluvastatin to 6-hydroxy-fluvastatin in hepatocytes (EC 1.14.13.-), encoded by CYP2C9. PMID 10064574, 11368292, 8104114, 9804052. Closed in the default model.
- ATP [cytosol] + H2O [cytosol] + 7-alpha-OH-gliclazide [cytosol] => ADP [cytosol] + H+ [cytosol] + Pi [cytosol] + 7-alpha-OH-gliclazide [extracellular]. excretion of 7-alpha-OH-gliclazide into bile, no gene assigned. PMID 1794262. Closed in the default model.
- H+ + NADPH + O2 + Gliclazide => H2O + NADP+ + 7-alpha-OH-gliclazide in the endoplasmic reticulum. oxidation of gliclazide to 7-alpha-OH-gliclazide in hepatocytes, no gene assigned. PMID 18204476, 1794262, 17517049, 8825191, 3984386. Closed in the default model.
- 7-alpha-OH-gliclazide [endoplasmic reticulum] => 7-alpha-OH-gliclazide [cytosol]. 7AHGLZitr, no gene assigned. Closed in the default model.
- 7-alpha-OH-gliclazide [cytosol] => 7-alpha-OH-gliclazide [extracellular]. excretion of 7-alpha-OH-gliclazide into hepatic vein, no gene assigned. PMID 8825191. Closed in the default model.
- ATP [cytosol] + H2O [cytosol] + 7-beta-OH-gliclazide [cytosol] => ADP [cytosol] + H+ [cytosol] + Pi [cytosol] + 7-beta-OH-gliclazide [extracellular]. excretion of 7-beta-OH-gliclazide into bile, no gene assigned. PMID 1794262. Closed in the default model.
- ATP [cytosol] + H2O [cytosol] + 7-beta-OH-gliclazide-glucuronide [cytosol] => ADP [cytosol] + H+ [cytosol] + Pi [cytosol] + 7-beta-OH-gliclazide-glucuronide [extracellular]. excretion of 7-beta-OH-gliclazide-glucuronide into bile, no gene assigned. PMID 1794262. Closed in the default model.
- UDP-glucuronate + 7-beta-OH-gliclazide => H+ + UDP + 7-beta-OH-gliclazide-glucuronide in the endoplasmic reticulum. glucuronidation of 7-beta-OH-gliclazide-glucuronide in hepatocytes, no gene assigned. PMID 3984386. Closed in the default model.
- 7-beta-OH-gliclazide-glucuronide [endoplasmic reticulum] => 7-beta-OH-gliclazide-glucuronide [cytosol]. 7BHGLZGLCitr, no gene assigned. Closed in the default model.
- 7-beta-OH-gliclazide-glucuronide [cytosol] => 7-beta-OH-gliclazide-glucuronide [extracellular]. excretion of 7-beta-OH-gliclazide-glucuronide into hepatic vein, no gene assigned. PMID 8825191. Closed in the default model.
- H+ + NADPH + O2 + Gliclazide => H2O + NADP+ + 7-beta-OH-gliclazide in the endoplasmic reticulum. oxidation of gliclazide to 7-beta-OH-gliclazide in hepatocytes (EC 1.14.13.-, 1.14.14.1), encoded by CYP2C9 or CYP2C8 or CYP2C19. PMID 18204476, 1794262, 17517049, 8825191, 3984386. Closed in the default model.
- 7-beta-OH-gliclazide [endoplasmic reticulum] => 7-beta-OH-gliclazide [cytosol]. 7BHGLZitr, no gene assigned. Closed in the default model.
- 7-beta-OH-gliclazide [cytosol] => 7-beta-OH-gliclazide [extracellular]. excretion of 7-beta-OH-gliclazide into hepatic vein, no gene assigned. PMID 8825191. Closed in the default model.
- ATP [cytosol] + H2O [cytosol] + acetaminophen/paracetamol [cytosol] => ADP [cytosol] + H+ [cytosol] + Pi [cytosol] + acetaminophen/paracetamol [extracellular]. efflux of acetaminophen by P-gp from the enterocytes into lumen (EC 3.6.3.44), encoded by ABCB1. PMID 16930294, 20955690. Closed in the default model.
- acetaminophen/paracetamol [extracellular] => acetaminophen/paracetamol [cytosol]. uptake of acetaminophen by enterocytes, no gene assigned. PMID 8165189, 34689. Closed in the default model.
- acetaminophen/paracetamol [cytosol] => acetaminophen/paracetamol [endoplasmic reticulum]. ACMPitr, no gene assigned. Closed in the default model.
- UDP-glucuronate + acetaminophen/paracetamol => H+ + UDP + Acetaminophen glucuronide in the endoplasmic reticulum. glucuronidation of acetaminophen in hepatocytes (EC 2.4.1.17), encoded by UGT1A6 or UGT1A9 or UGT1A1. PMID 11714888, 11215692. Closed in the default model.
- Acetaminophen glucuronide [endoplasmic reticulum] => Acetaminophen glucuronide [cytosol]. ACMPGLUitr, no gene assigned. Closed in the default model.
- ATP [cytosol] + H2O [cytosol] + Acetaminophen glucuronide [cytosol] => ADP [cytosol] + H+ [cytosol] + Pi [cytosol] + Acetaminophen glucuronide [extracellular]. efflux of acetaminophen-glucuronide-conjugate from enterocytes into portal blood, encoded by ABCC3. Closed in the default model.
- ATP [cytosol] + H2O [cytosol] + Acetaminophen glucuronide [extracellular] => ADP [cytosol] + H+ [cytosol] + Pi [cytosol] + Acetaminophen glucuronide [cytosol]. uptake of acetaminophen-glucuronide-conjugate by the hepatocytes, encoded by ABCC3. Closed in the default model.
- H+ + NADPH + O2 + acetaminophen/paracetamol => 2 H2O + NADP+ + NAPQI in the endoplasmic reticulum. NAPQIhr, no gene assigned. Closed in the default model.
- 5 H+ + 6 NADPH + O2 + SAM + NAPQI + PAPS => 5 H2O + 6 NADP+ + SAH + thiomethyl-conjugate-acetaminophen + PAP in the endoplasmic reticulum. TMACMPhr, no gene assigned. Closed in the default model.
- PAP [endoplasmic reticulum] => PAP [cytosol]. PAPitr, no gene assigned. Closed in the default model.
- UDP-glucuronate + thiomethyl-conjugate-acetaminophen => H+ + UDP + glucuronide-thiomethyl-acetaminophen conjugate in the endoplasmic reticulum. glucuronidation of thiomethyl-acetaminophen conjugate in hepatocytes, no gene assigned. PMID 1026559. Closed in the default model.
- H+ + NADPH + O2 + thiomethyl-conjugate-acetaminophen => H2O + NADP+ + thiomethyl-sulphoxide-conjugate-acetaminophen in the endoplasmic reticulum. formation of thiomethyl-sulphoxide-conjugate of acetaminophen in hepatocytes, no gene assigned. PMID 11215692. Closed in the default model.
- UDP-glucuronate + thiomethyl-sulphoxide-conjugate-acetaminophen => H+ + UDP + thiomethyl-sulphoxide-acetaminophen-glucuronide in the endoplasmic reticulum. glucuronidation of thiomethyl-sulphoxide-conjugate of acetaminophen in hepatocytes, no gene assigned. PMID 1026559. Closed in the default model.
- thiomethyl-sulphoxide-conjugate-acetaminophen [endoplasmic reticulum] => thiomethyl-sulphoxide-conjugate-acetaminophen [cytosol]. THSACMPitr, no gene assigned. Closed in the default model.
- thiomethyl-conjugate-acetaminophen [endoplasmic reticulum] => thiomethyl-conjugate-acetaminophen [cytosol]. TMACMPitr, no gene assigned. Closed in the default model.
- ATP [cytosol] + H2O [cytosol] + acetaminophen/paracetamol [extracellular] => ADP [cytosol] + H+ [cytosol] + Pi [cytosol] + acetaminophen/paracetamol [cytosol]. uptake of acetaminophen by the hepatocytes, encoded by ABCC3. Closed in the default model.
- acetaminophen-glutathione-conjugate [extracellular] => acetaminophen-glutathione-conjugate [cytosol]. uptake of acetaminophen-glutathione-conjugate into the enterocytes, no gene assigned. PMID 533560. Closed in the default model.
- ATP [cytosol] + H2O [cytosol] + acetaminophen-glutathione-conjugate [cytosol] => ADP [cytosol] + H+ [cytosol] + Pi [cytosol] + acetaminophen-glutathione-conjugate [extracellular]. efflux of acetaminophen-glutathione-conjugate from enterocytes into portal blood, encoded by ABCC3. Closed in the default model.
- ATP [cytosol] + H2O [cytosol] + acetaminophen-glutathione-conjugate [extracellular] => ADP [cytosol] + H+ [cytosol] + Pi [cytosol] + acetaminophen-glutathione-conjugate [cytosol]. uptake of acetaminophen-glutathione-conjugate by the hepatocytes, encoded by ABCC3. Closed in the default model.
- acetaminophen-glutathione-conjugate [cytosol] => acetaminophen-glutathione-conjugate [endoplasmic reticulum]. ACMPGLUTitr, no gene assigned. Closed in the default model.
- acetaminophen-glutathione-conjugate => glutamate + cysteine-conjugate-acetaminophen + glycine in the endoplasmic reticulum. ACMPGLUTTRsc, no gene assigned. Closed in the default model.
- glycine [endoplasmic reticulum] => glycine [cytosol]. GLYitr, no gene assigned. Closed in the default model.
- cysteine-conjugate-acetaminophen [endoplasmic reticulum] => cysteine-conjugate-acetaminophen [cytosol]. CYSACMPitr, no gene assigned. Closed in the default model.
- acetyl-CoA + cysteine-conjugate-acetaminophen => CoA + H+ + acetaminophen-mercapturate-conjugate/N-acetyl-cysteine-acetaminophen in the cytosol. acetylation of cysteine-conjugate-acetaminophen in hepatocytes, no gene assigned. PMID 11215692. Closed in the default model.
- ATP [cytosol] + H2O [cytosol] + acetaminophen-mercapturate-conjugate/N-acetyl-cysteine-acetaminophen [cytosol] => ADP [cytosol] + H+ [cytosol] + Pi [cytosol] + acetaminophen-mercapturate-conjugate/N-acetyl-cysteine-acetaminophen [extracellular]. efflux of acetaminophen-mercapturate-conjugate from enterocytes into portal blood, encoded by ABCC3. Closed in the default model.
- ATP [cytosol] + H2O [cytosol] + acetaminophen-mercapturate-conjugate/N-acetyl-cysteine-acetaminophen [extracellular] => ADP [cytosol] + H+ [cytosol] + Pi [cytosol] + acetaminophen-mercapturate-conjugate/N-acetyl-cysteine-acetaminophen [cytosol]. uptake of acetaminophen-mercapturate-conjugate by the hepatocytes, encoded by ABCC3. Closed in the default model.
- ATP [cytosol] + H2O [cytosol] + cysteine-conjugate-acetaminophen [cytosol] => ADP [cytosol] + H+ [cytosol] + Pi [cytosol] + cysteine-conjugate-acetaminophen [extracellular]. efflux of cysteine-conjugate-acetaminophen into hepatic vein, no gene assigned. PMID 1026559, 11215692. Closed in the default model.
- H+ + NADPH + O2 + AM1 (cyclosporine) => H2O + NADP+ + AM19 (cyclosporine) in the endoplasmic reticulum. alternative pathway for formation of AM19 from AM1 in hepatocytes (EC 1.14.13.-, 1.14.14.1), encoded by CYP3A5 or CYP3A4. PMID 8595701. Closed in the default model.
- AM19 (cyclosporine) [endoplasmic reticulum] => AM19 (cyclosporine) [cytosol]. AM19CSitr, no gene assigned. Closed in the default model.
- ATP [cytosol] + H2O [cytosol] + AM19 (cyclosporine) [cytosol] => ADP [cytosol] + H+ [cytosol] + Pi [cytosol] + AM19 (cyclosporine) [extracellular]. efflux of AM19-cyclosporine into bile, no gene assigned. PMID 8361996, 8595701, 3276417, 1788988. Closed in the default model.
- AM19 (cyclosporine) [cytosol] => AM19 (cyclosporine) [extracellular]. efflux of AM19-cyclosporine into hepatic vein, no gene assigned. PMID 8361996, 8595701, 3276417, 1788988. Closed in the default model.
- H+ + NADPH + O2 + AM9 (cyclosporine) => H2O + NADP+ + AM19 (cyclosporine) in the endoplasmic reticulum. oxidation of AM9 to AM19 (cyclosporine) in hepatocytes, no gene assigned. PMID 8361996, 2568911, 10503812. Closed in the default model.
- H+ + SAH + AM1A (cyclosporine) => SAM + AM1A4N (cyclosporine) in the cytosol. demethylation of AM1A to AM1A4N in hepatocytes, no gene assigned. PMID 8361996, 2568911, 10503812. Closed in the default model.
- ATP [cytosol] + H2O [cytosol] + AM1A4N (cyclosporine) [cytosol] => ADP [cytosol] + H+ [cytosol] + Pi [cytosol] + AM1A4N (cyclosporine) [extracellular]. efflux of AM1A4N-cyclosporine into bile, no gene assigned. PMID 1788988, 8361996, 8595701, 3276417. Closed in the default model.
- O2 + AM1c (cyclosporine) => H+ + H2O + AM1Ac (cyclosporine) in the endoplasmic reticulum. oxidation of AM1c to AM1Ac in hepatocytes (alternative mechanism), no gene assigned. PMID 8595701, 8361996. Closed in the default model.
- NADPH + O2 + AM1AL (cyclosporine) => H2O + NADP+ + AM1A (cyclosporine) in the endoplasmic reticulum. formation of AM1A-cyclosporine in hepatocytes, no gene assigned. PMID 8361996, 2568911, 10503812. Closed in the default model.
- AM1A (cyclosporine) [endoplasmic reticulum] => AM1A (cyclosporine) [cytosol]. AM1ACSitr, no gene assigned. Closed in the default model.
- ATP [cytosol] + H2O [cytosol] + AM1A (cyclosporine) [cytosol] => ADP [cytosol] + H+ [cytosol] + Pi [cytosol] + AM1A (cyclosporine) [extracellular]. efflux of AM1A-cyclosporine into bile, no gene assigned. PMID 8361996, 8595701, 3276417, 1788988. Closed in the default model.
- AM1A (cyclosporine) [cytosol] => AM1A (cyclosporine) [extracellular]. efflux of AM1A (cyclosporine) into portal blood, no gene assigned. PMID 8849485, 1389941, 8361996, 8595701. Closed in the default model.
- NADP+ + AM1 (cyclosporine) => H+ + NADPH + AM1AL (cyclosporine) in the cytosol. formation of AM1AL-cyclosporine in hepatocytes, no gene assigned. PMID 8361996, 2568911, 10503812. Closed in the default model.
- ATP [cytosol] + H2O [cytosol] + AM1AL (cyclosporine) [cytosol] => ADP [cytosol] + H+ [cytosol] + Pi [cytosol] + AM1AL (cyclosporine) [extracellular]. efflux of AM1AL-cyclosporine into bile, no gene assigned. PMID 1788988, 8361996, 8595701, 3276417. Closed in the default model.
- AM1AL (cyclosporine) [cytosol] => AM1AL (cyclosporine) [extracellular]. efflux of AM1AL (cyclosporine) into portal blood, no gene assigned. PMID 8849485, 1389941, 8361996, 8595701. Closed in the default model.
- AM1AL (cyclosporine) [cytosol] => AM1AL (cyclosporine) [endoplasmic reticulum]. AM1ALCSitr, no gene assigned. Closed in the default model.
- H+ + SAH + AM1c9 (cyclosporine) => SAM + AM1c4N9 (cyclosporine) in the cytosol. demethylation of AM1c9 to AM1c4N9 in hepatocytes (alternative mechanism), no gene assigned. PMID 8595701, 8361996. Closed in the default model.
- ATP [cytosol] + H2O [cytosol] + AM1c4N9 (cyclosporine) [cytosol] => ADP [cytosol] + H+ [cytosol] + Pi [cytosol] + AM1c4N9 (cyclosporine) [extracellular]. efflux of AM1c4N9-cyclosporine into bile, no gene assigned. PMID 1788988, 8361996, 8595701, 3276417. Closed in the default model.
- H+ + NADPH + O2 + AM1c (cyclosporine) => H2O + NADP+ + AM1c9 (cyclosporine) in the endoplasmic reticulum. oxidation of AM1c to AM1c9 in hepatocytes (alternative mechanism), no gene assigned. PMID 8595701, 8361996. Closed in the default model.
- AM1c9 (cyclosporine) [endoplasmic reticulum] => AM1c9 (cyclosporine) [cytosol]. AM1C9CSitr, no gene assigned. Closed in the default model.
- ATP [cytosol] + H2O [cytosol] + AM1c9 (cyclosporine) [cytosol] => ADP [cytosol] + H+ [cytosol] + Pi [cytosol] + AM1c9 (cyclosporine) [extracellular]. efflux of AM1c9-cyclosporine into bile, no gene assigned. PMID 8361996, 8595701, 3276417, 1788988. Closed in the default model.
- AM1c9 (cyclosporine) [cytosol] => AM1c9 (cyclosporine) [extracellular]. efflux of AM1c9-cyclosporine into hepatic vein, no gene assigned. PMID 8361996, 8595701, 3276417, 1788988. Closed in the default model.
- H+ + NADPH + O2 + cyclosporine => H2O + NADP+ + AM1c (cyclosporine) in the endoplasmic reticulum. oxidation of cyclosporine to AM1c in hepatocytes, no gene assigned. PMID 8361996, 2568911, 10503812. Closed in the default model.
- UDP-glucuronate + AM1c (cyclosporine) => H+ + UDP + AM1c-glucuronide (cyclosporine) in the endoplasmic reticulum. glucuronidation of AM1c in hepatocytes, no gene assigned. PMID 8361996. Closed in the default model.
- AM1c (cyclosporine) [endoplasmic reticulum] => AM1c (cyclosporine) [cytosol]. AM1CCSitr, no gene assigned. Closed in the default model.
- ATP [cytosol] + H2O [cytosol] + AM1c (cyclosporine) [cytosol] => ADP [cytosol] + H+ [cytosol] + Pi [cytosol] + AM1c (cyclosporine) [extracellular]. efflux of AM1c-cyclosporine into bile, no gene assigned. PMID 8361996, 8595701, 3276417, 1788988. Closed in the default model.
- AM1c (cyclosporine) [cytosol] => AM1c (cyclosporine) [extracellular]. efflux of AM1c-cyclosporine into hepatic vein, no gene assigned. PMID 8361996, 8595701, 3276417, 1788988. Closed in the default model.
- H+ + NADPH + O2 + cyclosporine => H2O + NADP+ + AM1 (cyclosporine) in the endoplasmic reticulum. oxidation of cyclosporine to AM1 in hepatocytes (EC 1.14.13.-, 1.14.14.1), encoded by CYP3A5 or CYP3A4. PMID 8361996, 2568911, 10503812. Closed in the default model.
- AM1 (cyclosporine) [endoplasmic reticulum] => AM1 (cyclosporine) [cytosol]. AM1CSAitr, no gene assigned. Closed in the default model.
- AM1 (cyclosporine) [cytosol] => AM1 (cyclosporine) [extracellular]. efflux of AM1 (cyclosporine) into portal blood, no gene assigned. PMID 8849485, 1389941, 8361996, 8595701. Closed in the default model.
- ATP [cytosol] + H2O [cytosol] + AM1 (cyclosporine) [cytosol] => ADP [cytosol] + H+ [cytosol] + Pi [cytosol] + AM1 (cyclosporine) [extracellular]. efflux of AM1-cyclosporine into bile, no gene assigned. PMID 8361996, 8595701, 3276417, 1788988. Closed in the default model.
- H+ + SAH + AM9 (cyclosporine) => SAM + AM4N9 (cyclosporine) in the cytosol. demethylation of AM9 to AM4N9 in hepatocytes, no gene assigned. PMID 8361996, 2568911, 10503812. Closed in the default model.
- AM4N9 (cyclosporine) [cytosol] => AM4N9 (cyclosporine) [extracellular]. efflux of AM4N9-cyclosporine into hepatic vein, no gene assigned. PMID 8361996, 8595701, 3276417, 1788988. Closed in the default model.
- ATP [cytosol] + H2O [cytosol] + AM4N9 (cyclosporine) [cytosol] => ADP [cytosol] + H+ [cytosol] + Pi [cytosol] + AM4N9 (cyclosporine) [extracellular]. efflux of AM4N9-cyclosporine into bile, no gene assigned. PMID 8361996, 8595701, 3276417, 1788988. Closed in the default model.
- H+ + NADPH + O2 + AM4N (cyclosporine) => H2O + NADP+ + AM4N9 (cyclosporine) in the endoplasmic reticulum. oxidation of AM4N to AM4N9 in hepatocytes, no gene assigned. PMID 8361996, 2568911, 10503812. Closed in the default model.
- AM4N9 (cyclosporine) [endoplasmic reticulum] => AM4N9 (cyclosporine) [cytosol]. AM4N9CSitr, no gene assigned. Closed in the default model.
- H+ + SAH + cyclosporine => SAM + AM4N (cyclosporine) in the cytosol. demethylation of cyclosporine to AM4N in hepatocytes, no gene assigned. PMID 8361996, 2568911, 10503812. Closed in the default model.
- ATP [cytosol] + H2O [cytosol] + AM4N (cyclosporine) [cytosol] => ADP [cytosol] + H+ [cytosol] + Pi [cytosol] + AM4N (cyclosporine) [extracellular]. efflux of AM4N-cyclosporine into bile, no gene assigned. PMID 8361996, 8595701, 3276417, 1788988. Closed in the default model.
- AM4N (cyclosporine) [cytosol] => AM4N (cyclosporine) [extracellular]. efflux of AM4N (cyclosporine) into portal blood, no gene assigned. PMID 8849485, 1389941, 8361996, 8595701. Closed in the default model.
- AM4N (cyclosporine) [cytosol] => AM4N (cyclosporine) [endoplasmic reticulum]. AM4NCSitr, no gene assigned. Closed in the default model.
- H+ + NADPH + O2 + cyclosporine => H2O + NADP+ + AM9 (cyclosporine) in the endoplasmic reticulum. oxidation of cyclosporine to AM9 in hepatocytes (EC 1.14.13.-, 1.14.14.1), encoded by CYP3A5 or CYP3A4. PMID 8361996, 2568911, 10503812. Closed in the default model.
- AM9 (cyclosporine) [endoplasmic reticulum] => AM9 (cyclosporine) [cytosol]. AM9CSAitr, no gene assigned. Closed in the default model.
- ATP [cytosol] + H2O [cytosol] + AM9 (cyclosporine) [cytosol] => ADP [cytosol] + H+ [cytosol] + Pi [cytosol] + AM9 (cyclosporine) [extracellular]. efflux of AM9-cyclosporine into bile, no gene assigned. PMID 8361996, 8595701, 3276417, 1788988. Closed in the default model.
- AM9 (cyclosporine) [cytosol] => AM9 (cyclosporine) [extracellular]. efflux of AM9 (cyclosporine) into portal blood, no gene assigned. PMID 8849485, 1389941, 8361996, 8595701. Closed in the default model.
- H+ [extracellular] + atorvastatin-acid [extracellular] => H+ [cytosol] + atorvastatin-acid [cytosol]. uptake of atorvastatin by enterocytes by MCT1, encoded by SLC16A1. PMID 10751037, 14695265, 9639576. Closed in the default model.
- ATP [cytosol] + H2O [cytosol] + atorvastatin-acid [cytosol] => ADP [cytosol] + H+ [cytosol] + Pi [cytosol] + atorvastatin-acid [extracellular]. efflux of atorvastatin acid by P-gp from the enterocytes into lumen (EC 3.6.3.44), encoded by ABCB1. PMID 10751037, 15616150. Closed in the default model.
- HCO3- [cytosol] + atorvastatin-acid [extracellular] => HCO3- [extracellular] + atorvastatin-acid [cytosol]. uptake of atorvastatin by enterocytes, encoded by SLCO2B1. Closed in the default model.
- ATP + atorvastatin-acid => AMP + PPi + atorvastatin-lactone in the cytosol. lactonization of atorvastatin in hepatocytes, no gene assigned. PMID 11038166, 14531725, 11950779. Closed in the default model.
- H2O + atorvastatin-lactone => H+ + atorvastatin-acid in the cytosol. conversion of lactone to acid form of atorvastatin in hepatocytes (EC 3.1.1.2), encoded by PON3. PMID 11038166, 14531725, 11950779. Closed in the default model.
- atorvastatin-acid [cytosol] => atorvastatin-acid [endoplasmic reticulum]. ATVACIDitr, no gene assigned. Closed in the default model.
- UDP-glucuronate + atorvastatin-acid => UDP + atorvastatin-acyl-glucuronide / G2 in the endoplasmic reticulum. glucuronidation of atorvastatin to atorvastatin acyl glucuronide (G2) in hepatocytes (EC 2.4.1.17), encoded by UGT2B7 or UGT1A1 or UGT1A8 or UGT1A3 or UGT1A4. PMID 17470524. Closed in the default model.
- atorvastatin-acyl-glucuronide / G2 => glucuronate + atorvastatin-lactone in the endoplasmic reticulum. spontaneous conversion of glucuronide (G2) to lactone form of atorvastatin, no gene assigned. PMID 17470524. Closed in the default model.
- UDP-glucuronate + atorvastatin-lactone => H+ + UDP + atorvastatin-lactone-ether-glucuronide / G3 in the endoplasmic reticulum. glucuronidation of atorvastatin lactone to atorvastain lactone ether glucuronide (G3) in hepatocytes (EC 2.4.1.17), encoded by UGT2B7 or UGT1A1 or UGT1A8 or UGT1A3 or UGT1A4. PMID 17470524. Closed in the default model.
- H2O + atorvastatin-lactone-ether-glucuronide / G3 => glucuronate + atorvastatin-lactone in the endoplasmic reticulum. spontaneous conversion of atorvastain lactone ether glucuronide (G3) to atorvastatin-lactone in hepatocytes, no gene assigned. PMID 17470524. Closed in the default model.
- 2 UDP-glucuronate + atorvastatin-acid => 2 H+ + 2 UDP + atorvastatin-ether-glucuronide -G1 in the endoplasmic reticulum. glucuronidation of atorvastatin to atorvastatin ether glucuronide (G1) in hepatocytes (EC 2.4.1.17), encoded by UGT1A9 or UGT1A3 or UGT1A4. PMID 17470524. Closed in the default model.
- 2 H2O + atorvastatin-ether-glucuronide -G1 => 2 glucuronate + atorvastatin-acid in the endoplasmic reticulum. spontaneous conversion of atorvastatin ether glucuronide (G1) to atorvastatin-acid, no gene assigned. PMID 17470524. Closed in the default model.
- ATP [cytosol] + H2O [cytosol] + atorvastatin-lactone [cytosol] => ADP [cytosol] + H+ [cytosol] + Pi [cytosol] + atorvastatin-lactone [extracellular]. efflux of atorvastatin lactone by P-gp from the enterocytes into lumen (EC 3.6.3.44), encoded by ABCB1. PMID 15616150. Closed in the default model.
- HCO3- [cytosol] + atorvastatin-lactone [extracellular] => HCO3- [extracellular] + atorvastatin-lactone [cytosol]. uptake of atorvastatin-lactone into hepatocytes, encoded by SLCO1B1 or SLCO2B1. Closed in the default model.
- atorvastatin-lactone [cytosol] => atorvastatin-lactone [endoplasmic reticulum]. ATVLACitr, no gene assigned. Closed in the default model.
- atorvastatin-lactone [extracellular] => atorvastatin-lactone [cytosol]. passive diffusion of atorvastatin lactone into hepatocytes, no gene assigned. PMID 21710988, 14531725. Closed in the default model.
- atorvastatin-acid [extracellular] => atorvastatin-acid [cytosol]. passive diffusion of atorvastatin into enterocytes, no gene assigned. PMID 21710988, 14531725. Closed in the default model.
- ATP [cytosol] + H2O [cytosol] + carboxy-gliclazide [cytosol] => ADP [cytosol] + H+ [cytosol] + Pi [cytosol] + carboxy-gliclazide [extracellular]. excretion of carboxy-gliclazide into bile, no gene assigned. PMID 1794262. Closed in the default model.
- O2 + Methyl-hydroxy-gliclazide => H+ + H2O + carboxy-gliclazide in the endoplasmic reticulum. oxidation of methyl-hydroxy-gliclazide to carboxy-gliclazide in hepatocytes, no gene assigned. PMID 18204476, 1794262, 17517049, 8825191, 3984386. Closed in the default model.
- carboxy-gliclazide [endoplasmic reticulum] => carboxy-gliclazide [cytosol]. CRGLZitr, no gene assigned. Closed in the default model.
- carboxy-gliclazide [cytosol] => carboxy-gliclazide [extracellular]. excretion of carboxy-gliclazide into hepatic vein, no gene assigned. PMID 8825191. Closed in the default model.
- H+ + NADPH + O2 + cerivastatin-M1 => H2O + NADP+ + cerivastatin-M24 in the endoplasmic reticulum. hydroxylation of cerivastatin-M1 to M24 in hepatocytes (EC 1.14.14.1, 1.14.13.-), encoded by CYP2C8 or CYP3A4. PMID 10976657, 12433802, 9172950, 10976657, 20739906, 9804052, 11129127. Closed in the default model.

Subsystem: Drug metabolism